One subsystem of Generated by homology with MetaCyc database (JunGeng/Microbiota-D3), a genome-scale metabolic model of Thomasclavelia ramosa DSM 1402: 8 reactions and 9 genes.

1. beta-N-acetylhexosaminidase;glcNAc-1,6-anhMurNAcaminidase, EC 3.2.1.52
   N-acetyl-beta-D-glucosamine-1,6-anhydro-N-acetyl-beta-D-muramate + H2O → 1,6-anhydro-N-acetyl-beta-muramate + N-acetyl-beta-D-glucosamine  (system)
   Genes: WP_003535708.1 or WP_040434366.1

2. N-acetylmuramic acid 6-phosphate etherase, EC 4.2.1.126
   N-acetyl-D-muramate 6-phosphate + H2O ⇌ (R)-lactate + N-Acetyl-D-glucosamine 6-phosphate  (system)
   Genes: WP_008792478.1

3. N-acetylglucosamine-6-phosphate deacetylase, EC 3.5.1.25
   N-Acetyl-D-glucosamine 6-phosphate + H2O → acetate + D-Glucosamine phosphate  (system)
   Genes: nagA or WP_081446378.1

4. phosphoglucosamine mutase, EC 5.4.2.10
   D-Glucosamine phosphate ⇌ alpha-D-glucosamine 1-phosphate  (system)
   Genes: glmM

5. glucosamine-1-phosphate N-acetyltransferase;glucosamine-1-phosphate acetyltransferase, EC 2.3.1.157
   acetyl-CoA + alpha-D-glucosamine 1-phosphate → CoA + N-acetyl-alpha-D-glucosamine 1-phosphate + H+  (system)
   Genes: WP_003535179.1

6. UDP-N-acetylglucosamine pyrophosphorylase;N-acetylglucosamine-1-phosphate uridylyltransferase;N-acetylglucosamine-1-phosphate uridyltransferase;UDP-N-acetylglucosamine diphosphorylase, EC 2.7.7.23
   N-acetyl-alpha-D-glucosamine 1-phosphate + H+ + UTP → diphosphate + UDP-N-acetyl-alpha-D-glucosamine  (system)
   Genes: WP_003535179.1

7. UDP-N-acetylglucosamine 1-carboxyvinyltransferase;UDP-N-acetylglucosamine enolpyruvyl transferase, EC 2.5.1.7
   phosphoenolpyruvate + UDP-N-acetyl-alpha-D-glucosamine → phosphate + UDP-N-acetyl-alpha-D-glucosamine-enolpyruvate  (system)
   Genes: I6I62_RS11790

8. UDP-N-acetylenolpyruvylglucosamine reductase;UDP-N-acetylenolpyruvoylglucosamine reductase, EC 1.3.1.98
   NADPH + H+ + UDP-N-acetyl-alpha-D-glucosamine-enolpyruvate → NADP+ + UDP-N-acetyl-alpha-D-muramate  (system)
   Genes: murB

Subsystem: anhydromuropeptides recycling I